AGORA2 Bacillus amyloliquefaciens TA208: Unassigned
Organism: Bacillus amyloliquefaciens TA208
6 reactions and 5 genes.

1. Oxaloacetate Decarboxylase (OAADC), EC 1.1.1.38, 1.1.1.40, 4.1.1.-, 4.1.1.3
   proton + Oxaloacetate → Carbon dioxide + Pyruvate  (cytosol)
   Genes: BAMTA208_RS11625

2. Propanoate:CoA ligase (AMP-forming) irreversible (r0318i)
   ATP + proton + Propionate → Propinol adenylate + Diphosphate  (cytosol)
   Genes: BAMTA208_RS14025

3. Propinol Adenylate:Coa Ligase (AMP-Forming) Ec:6.2.1.17 Ec:6.2.1.1 (r0220)
   Propinol adenylate + Coenzyme A ⇌ AMP + proton + Propanoyl-CoA  (cytosol)
   Genes: BAMTA208_RS14025

4. ATP:(R)-Glycerate 3-Phosphotransferase Ec:2.7.1.31 (r0339)
   ATP + D-glycerate → 3-Phospho-D-glycerate + ADP + proton  (cytosol)
   Genes: BAMTA208_RS00070 or BAMTA208_RS06855

5. Isocitrate:NADP+ Oxidoreductase (Decarboxylating) Ec:1.1.1.42 (r0422)
   Isocitrate + Nicotinamide adenine dinucleotide phosphate ⇌ oxalatosuccinate(3-) + proton + Nicotinamide adenine dinucleotide phosphate - reduced  (cytosol)
   Genes: BAMTA208_RS13760

6. Oxalosuccinate:NADP+ Oxidoreductase (Decarboxylating) Ec:1.1.1.42 (r0082)
   oxalatosuccinate(3-) + proton → 2-Oxoglutarate + Carbon dioxide  (cytosol)
   Genes: BAMTA208_RS13760

Genes: BAMTA208_RS11625, BAMTA208_RS13760, BAMTA208_RS14025, BAMTA208_RS00070, BAMTA208_RS06855